# Cardiolipin Biosynthesis CL(8:0/12:0/i-13:0/25:0) (SMP0227353)

Organism: Homo sapiens
Category: Metabolite Pathway / Metabolic

## Description
Cardiolipin (CL) is an important component of the inner mitochondrial membrane where it constitutes about 20% of the total lipid composition. It is essential for the optimal function of numerous enzymes that are involved in mitochondrial energy metabolism (Wikipedia). Cardiolipin biosynthesis occurs mainly in the mitochondria, but there also exists an alternative synthesis route for CDP-diacylglycerol that takes place in the endoplasmic reticulum. This second route may supplement this pathway. All membrane-localized enzymes are coloured dark green in the image. First, dihydroxyacetone phosphate (or glycerone phosphate) from glycolysis is used by the cytosolic enzyme glycerol-3-phosphate dehydrogenase [NAD(+)] to synthesize sn-glycerol 3-phosphate. Second, the mitochondrial outer membrane enzyme glycerol-3-phosphate acyltransferase esterifies an acyl-group to the sn-1 position of sn-glycerol 3-phosphate to form 1-acyl-sn-glycerol 3-phosphate (lysophosphatidic acid or LPA). Third, the enzyme 1-acyl-sn-glycerol-3-phosphate acyltransferase converts LPA into phosphatidic acid (PA or 1,2-diacyl-sn-glycerol 3-phosphate) by esterifying an acyl-group to the sn-2 position of the glycerol backbone. PA is then transferred to the inner mitochondrial membrane to continue cardiolipin synthesis. Fourth, magnesium-dependent phosphatidate cytidylyltransferase catalyzes the conversion of PA into CDP-diacylglycerol. Fifth, CDP-diacylglycerol--glycerol-3-phosphate 3-phosphatidyltransferase synthesizes phosphatidylglycerophosphate (PGP). Sixth, phosphatidylglycerophosphatase and protein-tyrosine phosphatase dephosphorylates PGP to form phosphatidylglycerol (PG). Last, cardiolipin synthase catalyzes the synthesis of cardiolipin by transferring a phosphatidyl group from a second CDP-diacylglycerol to PG. It requires a divalent metal cation cofactor.

## Reactions among these elements
1. Dihydroxyacetone phosphate + NADH => Glycerol 3-phosphate + NAD; catalyst: Glycerol-3-phosphate dehydrogenase [NAD(+)], cytoplasmic (GPD1)
2. Octanoyl-CoA + Glycerol 3-phosphate => Coenzyme A + LysoPA(8:0/0:0); catalyst: Glycerol-3-phosphate acyltransferase (GPAM)
3. LysoPA(8:0/0:0) + Lauroyl-CoA => Coenzyme A + PA(8:0/12:0); catalyst: 1-Acyl-sn-glycerol-3-phosphate acyltransferase epsilon

## Proteins
Glycerol-3-phosphate dehydrogenase [NAD(+)], cytoplasmic (GPD1, P21695); 1-Acyl-sn-glycerol-3-phosphate acyltransferase epsilon (AGPAT5, Q9NUQ2); Phosphatidate cytidylyltransferase 2 (CDS2, O95674); CDP-diacylglycerol--glycerol-3-phosphate 3-phosphatidyltransferase, mitochondrial (PGS1, Q32NB8); Phosphatidylglycerophosphatase and protein-tyrosine phosphatase 1 (PTPMT1, Q8WUK0); Cardiolipin synthase (CRLS1, Q9UJA2); Glycerol-3-phosphate acyltransferase

## Genes in the diagram
GPAM

## Metabolites
Coenzyme A; Cytidine monophosphate; Cytidine triphosphate; Dihydroxyacetone phosphate; Glycerol 3-phosphate; Hydrogen Ion; Lauroyl-CoA; LysoPA(8:0/0:0); NAD; NADH; Octanoyl-CoA; PA(8:0/12:0); PG(16:0/16:0); Phosphate; Pyrophosphate; Water

## References
PMID 16678169, PMID 21173190, PMID 22409430, PMID 18238778, PMID 16460752, PMID 24549054, PMID 7772607, PMID 14702039, PMID 17974005